E. coli iJR904 (bioasp/meneco-pp): Reactions with no subsystem
Organism: an organism or community that the file does not name
14 reactions.

1. ALDD19x
   H2O + Nicotinamide adenine dinucleotide + Phenylacetaldehyde => 2 H+ + Phenylacetic acid + Nicotinamide adenine dinucleotide - reduced  (cytosol)

2. DsbC:glutathione thiotransferase (DSBCGT)
   Protein disulfide isomerase II (oxidized) + 2 Reduced glutathione => Oxidized glutathione + Protein disulfide isomerase II (reduced)  (periplasm)

3. DsbD reductase (DSBDR)
   Fused thiol:disulfide interchange protein (oxidized) + Reduced thioredoxin => Fused thiol:disulfide interchange protein (reduced) + Oxidized thioredoxin  (cytosol)

4. KAT2
   3-Oxohexanoyl-CoA + Coenzyme A => Butanoyl-CoA + Acetyl-CoA  (cytosol)

5. KAT3
   3-Oxooctanoyl-CoA + Coenzyme A => Hexanoyl-CoA (n-C6:0CoA) + Acetyl-CoA  (cytosol)

6. KAT4
   3-Oxodecanoyl-CoA + Coenzyme A => Octanoyl-CoA (n-C8:0CoA) + Acetyl-CoA  (cytosol)

7. KAT5
   3-Oxododecanoyl-CoA + Coenzyme A => Decanoyl-CoA (n-C10:0CoA) + Acetyl-CoA  (cytosol)

8. KAT6
   3-Oxotetradecanoyl-CoA + Coenzyme A => Dodecanoyl-CoA (n-C12:0CoA) + Acetyl-CoA  (cytosol)

9. KAT7
   3-Oxohexadecanoyl-CoA + Coenzyme A => Tetradecanoyl-CoA (n-C14:0CoA) + Acetyl-CoA  (cytosol)

10. KAT8
   3oodcoa + Coenzyme A => Palmitoyl-CoA (n-C16:0CoA) + Acetyl-CoA  (cytosol)

11. ODECOAI
   Octadecenoyl-CoA (n-C18:1CoA) => Trans-Octadec-2-enoyl-CoA  (cytosol)

12. Phosphonate hydrogenase (periplasm) (PPTHpp)
   H2O + Phosphonate => Hydrogen + Phosphate  (periplasm)

13. Superoxide dismutase (SPODMpp), EC 1.15.1.1
   2 H+ + 2 Superoxide anion => Hydrogen peroxide + O2  (periplasm)

14. VPAMT
   3-Methyl-2-oxobutanoate + ala-L => Pyruvate + val-L  (cytosol)